One subsystem of Path2Models BMID000000142698, a genome-scale metabolic model of Corynebacterium ulcerans 809: 1 reaction and 1 gene.
The model assigns no subsystems; reactions are grouped by the KEGG pathway of their KEGG reaction, so a group may be only a fragment of its pathway. Arrows are two-way because the pipeline did not curate directions.

1. (3S)-3-hydroxyacyl-CoA hydro-lyase, EC 4.2.1.17
   H2O + 2,3-didehydroadipoyl-CoA <-> 3-hydroxyadipyl-CoA  (intracellular)
   Genes: CULC809_RS03355 [CULC809_00654]
   KEGG R06942

Subsystem: Caprolactam degradation